Phenylobacterium-zucineum (paromita98/RECONSTRUCTION-OF-GENOME-SCALE-METABOLIC-MODEL): ubiquinol-10 biosynthesis (prokaryotic)
Organism: Phenylobacterium zucineum
12 reactions and 2 genes.

1. rxn03391, EC 2.1.1.201
   S-Adenosyl-L-methionine + 2-Hexaprenyl-6-methoxy-1,4-benzoquinone → H+ + S-Adenosyl-homocysteine + 2-Hexaprenyl-3-methyl-6-methoxy-1,4-benzoquinone  (cytosol)
   Genes: NC_011144_1_3879274_3878531

2. S-adenosyl-L-methionine:3-(all-trans-octaprenyl)benzene-1,2-diol 2-O-methyltransferase, EC 2.1.1.222
   S-Adenosyl-L-methionine + 2-Octaprenyl-6-hydroxyphenol ⇌ H+ + S-Adenosyl-homocysteine + 2-Octaprenyl-6-methoxyphenol  (cytosol)
   Genes: NC_011144_1_929576_930322

3. S-adenosyl-L-methionine:2-nonaprenyl-3-methyl-5-hydroxy-6-methoxy-1,4-benzoquinone 3-O-methyltransferase, EC 2.1.1.64
   S-Adenosyl-L-methionine + 3-Demethylubiquinone-9 ⇌ S-Adenosyl-homocysteine + Ubiquinone-9  (cytosol)
   Genes: NC_011144_1_929576_930322

4. 5-demethylubiquinone-8 methyltransferase, EC 2.1.1.64
   S-Adenosyl-L-methionine + 2-Octaprenyl-3-methyl-5-hydroxy-6-methoxy-1,4-benzoquinol ⇌ H+ + S-Adenosyl-homocysteine + Ubiquinol-8  (cytosol)
   Genes: NC_011144_1_929576_930322

5. 3-demethylubiquinone-9 3-o-methyltransferase, EC 2.1.1.64
   S-Adenosyl-L-methionine + 2-Octaprenyl-3-methyl-5-hydroxy-6-methoxy-1,4-benzoquinone ⇌ H+ + S-Adenosyl-homocysteine + Ubiquinone-8  (cytosol)
   Genes: NC_011144_1_929576_930322

6. S-adenosyl-L-methionine:3-polyprenylcatechol 1-O-methyltransferase, EC 2.1.1.222
   S-Adenosyl-L-methionine + 3-Polyprenylcatechol ⇌ H+ + S-Adenosyl-homocysteine + 2-Polyprenyl-6-methoxyphenol  (cytosol)
   Genes: NC_011144_1_929576_930322

7. R08781, EC 2.1.1.64
   S-Adenosyl-L-methionine + 2-Polyprenyl-3-methyl-5-hydroxy-6-methoxy-1,4-benzoquinone ⇌ H+ + S-Adenosyl-homocysteine + Q  (cytosol)
   Genes: NC_011144_1_929576_930322

8. rxn03397_c0, EC 2.1.1.201
   S-Adenosyl-L-methionine + 2-Octaprenyl-6-methoxy-1,4-benzoquinone → H+ + S-Adenosyl-homocysteine + 2-Octaprenyl-3-methyl-6-methoxy-1,4-benzoquinone  (cytosol)
   Genes: NC_011144_1_3879274_3878531

9. rxn03894, EC 2.5.1.39
   4-Hydroxybenzoate + all-trans-Hexaprenyl diphosphate → H+ + PPi + 3-Hexaprenyl-4-hydroxybenzoate  (cytosol)

10. solanesyl-diphosphate:4-hydroxybenzoate nonaprenyltransferase, EC 2.5.1.39
   4-Hydroxybenzoate + Solanesyl diphosphate → H+ + PPi + Nonaprenyl-4-hydroxybenzoate  (cytosol)

11. 2-Octaprenyl-6-methoxy-benzoquinol methylase, EC 2.1.1.201
   S-Adenosyl-L-methionine + 2-Octaprenyl-6-methoxy-1,4-benzoquinol → H+ + S-Adenosyl-homocysteine + 2-Octaprenyl3-methyl-6-methoxy- 1,4-benzoquinol  (cytosol)
   Genes: NC_011144_1_3879274_3878531

12. R08774, EC 2.1.1.201
   S-Adenosyl-L-methionine + 2-Polyprenyl-6-methoxy-1,4-benzoquinone → H+ + S-Adenosyl-homocysteine + 2-Polyprenyl-3-methyl-6-methoxy-1,4-benzoquinone  (cytosol)
   Genes: NC_011144_1_3879274_3878531

Genes: NC_011144_1_3879274_3878531, NC_011144_1_929576_930322